# Metabolic pathways - Edwardsiella anguillarum (part 4 of 8)
KEGG pathway ete01100
Organism: Edwardsiella anguillarum (Prokaryotes > Bacteria > Enterobacteria > Edwardsiella)
The steps and any description are KEGG's general ones. This genome's genes are matched to them by orthology.

[Molybdenum cofactor biosynthesis, GTP => molybdenum cofactor (module M00880, complete in this genome)]
2) (8S)-3',8-Cyclo-7,8-dihydroguanosine 5'-triphosphate <=> Precursor Z. (8S)-3',8-Cyclo-7,8-dihydroguanosine 5'-triphosphate + H2O <=> Precursor Z + Diphosphate (R11372, EC 4.6.1.17). Catalysed by cyclic pyranopterin monophosphate synthase: moaC (ETEE_0369).
3) Precursor Z <=> Molybdopterin. Precursor Z + 2 Thiocarboxy-[sulfur-carrier protein] <=> Molybdopterin + 2 Sulfur-carrier protein (R09395, EC 2.8.1.12). Catalysed by molybdopterin synthase catalytic subunit: moaE (ETEE_0367).
4) Molybdopterin <=> Adenylated molybdopterin. ATP + Molybdopterin <=> Diphosphate + Adenylated molybdopterin (R09726, EC 2.7.7.75). Catalysed by molybdopterin adenylyltransferase: mogA (ETEE_2336).
5) Adenylated molybdopterin <=> Molybdoenzyme molybdenum cofactor. Adenylated molybdopterin + Molybdate <=> Molybdoenzyme molybdenum cofactor + AMP + H2O (R09735, EC 2.10.1.1). Catalysed by molybdopterin molybdotransferase: moeA (ETEE_3103).

[Adenine ribonucleotide biosynthesis, IMP => ADP,ATP (module M00049, complete in this genome)]
1) IMP <=> N6-(1,2-Dicarboxyethyl)-AMP. GTP + IMP + L-Aspartate <=> GDP + Orthophosphate + N6-(1,2-Dicarboxyethyl)-AMP (R01135, EC 6.3.4.4). Catalysed by adenylosuccinate synthase: purA (ETEE_2113).
2) N6-(1,2-Dicarboxyethyl)-AMP <=> AMP. N6-(1,2-Dicarboxyethyl)-AMP <=> Fumarate + AMP (R01083, EC 4.3.2.2). Catalysed by adenylosuccinate lyase: purB.
3) AMP <=> ADP. ATP + AMP <=> 2 ADP (R00127, EC 2.7.4.3). Catalysed by adenylate kinase: adk (ETEE_2969).
4) ADP <=> ATP. ATP + NDP <=> ADP + Nucleoside triphosphate (R00331, EC 2.7.4.6). Catalysed by nucleoside-diphosphate kinase: ndk.

[CMP-KDO biosynthesis, ribulose-5P => CMP-KDO (module M00063, complete in this genome)]
1) D-Ribulose 5-phosphate <=> D-Arabinose 5-phosphate. D-Arabinose 5-phosphate <=> D-Ribulose 5-phosphate (R01530, EC 5.3.1.13). Catalysed by arabinose-5-phosphate isomerase: ETEE_2262.
2) D-Arabinose 5-phosphate <=> 3-Deoxy-D-manno-octulosonate 8-phosphate. 3-Deoxy-D-manno-octulosonate 8-phosphate + Orthophosphate <=> Phosphoenolpyruvate + D-Arabinose 5-phosphate + H2O (R03254, EC 2.5.1.55). Catalysed by 2-dehydro-3-deoxyphosphooctonate aldolase (KDO 8-P synthase): kdsA (ETEE_3399).
3) 3-Deoxy-D-manno-octulosonate 8-phosphate <=> 3-Deoxy-D-manno-octulosonate. 3-Deoxy-D-manno-octulosonate 8-phosphate + H2O <=> 3-Deoxy-D-manno-octulosonate + Orthophosphate (R03350, EC 3.1.3.45). Catalysed by 3-deoxy-D-manno-octulosonate 8-phosphate phosphatase (KDO 8-P phosphatase): kdsC (ETEE_2261).
4) 3-Deoxy-D-manno-octulosonate <=> CMP-3-deoxy-D-manno-octulosonate. CTP + 3-Deoxy-D-manno-octulosonate <=> Diphosphate + CMP-3-deoxy-D-manno-octulosonate (R03351, EC 2.7.7.38). Catalysed by 3-deoxy-manno-octulosonate cytidylyltransferase (CMP-KDO synthetase): kdsB (ETEE_0153).

[C1-unit interconversion, prokaryotes (module M00140, complete in this genome)]
1) Tetrahydrofolate <=> 5,10-Methylenetetrahydrofolate. 5,10-Methylenetetrahydrofolate + Glycine + H2O <=> Tetrahydrofolate + L-Serine (R00945, EC 2.1.2.1). Catalysed by glycine hydroxymethyltransferase: glyA (ETEE_1041).
2) 5,10-Methylenetetrahydrofolate <=> 5,10-Methenyltetrahydrofolate. 5,10-Methylenetetrahydrofolate + NADP+ <=> 5,10-Methenyltetrahydrofolate + NADPH (R01220, EC 1.5.1.5). Catalysed by methylenetetrahydrofolate dehydrogenase (NADP+) / methenyltetrahydrofolate cyclohydrolase: folD (ETEE_0799).
3) 5,10-Methenyltetrahydrofolate <=> 10-Formyltetrahydrofolate. 5,10-Methenyltetrahydrofolate + H2O <=> 10-Formyltetrahydrofolate + H+ (R01655, EC 3.5.4.9). Catalysed by methylenetetrahydrofolate dehydrogenase (NADP+) / methenyltetrahydrofolate cyclohydrolase: folD.
4) 10-Formyltetrahydrofolate <=> Tetrahydrofolate. Tetrahydrofolate + Formate + ATP <=> ADP + Orthophosphate + 10-Formyltetrahydrofolate (R00943, EC 6.3.4.3). Catalysed by formate--tetrahydrofolate ligase: fhs (ETEE_3748).

[Glycine cleavage system (module M00621, complete in this genome)]
1) Glycine + Lipoylprotein <=> [Protein]-S8-aminomethyldihydrolipoyllysine + CO2 (R03425, EC 1.4.4.2). Catalysed by glycine cleavage system P protein (glycine dehydrogenase): gcvP (ETEE_1167).
2) [Protein]-S8-aminomethyldihydrolipoyllysine + Tetrahydrofolate <=> Dihydrolipoylprotein + 5,10-Methylenetetrahydrofolate + Ammonia (R04125, EC 2.1.2.10). Catalysed by glycine cleavage system T protein (aminomethyltransferase): gcvT (ETEE_1169).
3) Dihydrolipoylprotein <=> Lipoylprotein. Dihydrolipoylprotein + NAD+ <=> Lipoylprotein + NADH + H+ (R03815, EC 1.8.1.4). Catalysed by dihydrolipoyl dehydrogenase: lpd, ETEE_2429.
4) From the substrate of step 2: Glycine + Tetrahydrofolate <=> Ammonia + 5,10-Methylenetetrahydrofolate. Glycine + Tetrahydrofolate + NAD+ <=> 5,10-Methylenetetrahydrofolate + Ammonia + CO2 + NADH + H+ (R01221, EC 1.4.1.27). Catalysed by glycine cleavage system P protein (glycine dehydrogenase): gcvP; dihydrolipoyl dehydrogenase: lpd, ETEE_2429; glycine cleavage system T protein (aminomethyltransferase): gcvT; glycine cleavage system H protein: gcvH (ETEE_1168).

[Galactose degradation, Leloir pathway, galactose => alpha-D-glucose-1P (module M00632, complete in this genome)]
1) D-Galactose <=> alpha-D-Galactose (R10619, EC 5.1.3.3). Catalysed by aldose 1-epimerase: ETEE_0647, galM (ETEE_0662), ETEE_2066.
2) alpha-D-Galactose <=> alpha-D-Galactose 1-phosphate. ATP + alpha-D-Galactose <=> ADP + alpha-D-Galactose 1-phosphate (R01092, EC 2.7.1.6). Catalysed by galactokinase: galK (ETEE_0661).
3) alpha-D-Galactose 1-phosphate + UDP-glucose <=> UDP-alpha-D-galactose + D-Glucose 1-phosphate. UDP-glucose + alpha-D-Galactose 1-phosphate <=> D-Glucose 1-phosphate + UDP-alpha-D-galactose (R00955, EC 2.7.7.12). Catalysed by UDPglucose--hexose-1-phosphate uridylyltransferase: galT (ETEE_0660).
4) UDP-alpha-D-galactose <=> UDP-glucose. UDP-glucose <=> UDP-alpha-D-galactose (R00291, EC 5.1.3.2). Catalysed by UDP-glucose 4-epimerase: galE (ETEE_0659), galE (ETEE_3145).

[Leucine biosynthesis, 2-oxoisovalerate => 2-oxoisocaproate (module M00432, complete in this genome)]
1) 3-Methyl-2-oxobutanoic acid + Acetyl-CoA <=> alpha-Isopropylmalate. alpha-Isopropylmalate + CoA <=> Acetyl-CoA + 3-Methyl-2-oxobutanoic acid + H2O (R01213, EC 2.3.3.13). Catalysed by 2-isopropylmalate synthase: leuA (ETEE_2386).
2) alpha-Isopropylmalate => (2R,3S)-3-Isopropylmalate. alpha-Isopropylmalate <=> 2-Isopropylmaleate + H2O (R03968, EC 4.2.1.33). Catalysed by 3-isopropylmalate/(R)-2-methylmalate dehydratase large subunit: leuC (ETEE_2384), leuC (ETEE_4039); 3-isopropylmalate/(R)-2-methylmalate dehydratase small subunit: leuD (ETEE_2383), leuD (ETEE_4040). Then: (2R,3S)-3-Isopropylmalate <=> 2-Isopropylmaleate + H2O (R04001, EC 4.2.1.33). Catalysed by 3-isopropylmalate/(R)-2-methylmalate dehydratase large subunit: leuC; 3-isopropylmalate/(R)-2-methylmalate dehydratase small subunit: leuD.
3) (2R,3S)-3-Isopropylmalate <=> 4-Methyl-2-oxopentanoate. (2R,3S)-3-Isopropylmalate + NAD+ <=> (2S)-2-Isopropyl-3-oxosuccinate + NADH + H+ (R04426, EC 1.1.1.85). Catalysed by 3-isopropylmalate dehydrogenase: leuB (ETEE_2385). Then: 4-Methyl-2-oxopentanoate + CO2 <=> (2S)-2-Isopropyl-3-oxosuccinate (R01652). Non-enzymatic.

[Fatty acid biosynthesis, initiation (module M00082, complete in this genome)]
1) Acetyl-CoA <=> Malonyl-CoA. ATP + Acetyl-CoA + HCO3- <=> ADP + Orthophosphate + Malonyl-CoA (R00742, EC 6.4.1.2). Catalysed by acetyl-CoA carboxylase, biotin carboxylase subunit: accC (ETEE_1338); acetyl-CoA carboxylase carboxyl transferase subunit alpha: accA (ETEE_2514); acetyl-CoA carboxylase carboxyl transferase subunit beta: accD (ETEE_0440); acetyl-CoA carboxylase biotin carboxyl carrier protein: accB (ETEE_1337).
2) Malonyl-CoA <=> Malonyl-[acyl-carrier protein]. Malonyl-CoA + Acyl-carrier protein <=> CoA + Malonyl-[acyl-carrier protein] (R01626, EC 2.3.1.39). Catalysed by [acyl-carrier-protein] S-malonyltransferase: fabD (ETEE_0090).
3) From the substrate of step 1: Acetyl-CoA <=> Acetyl-[acyl-carrier protein]. Reaction R01624. No gene is listed for this step.
4) Acetyl-[acyl-carrier protein] + Malonyl-[acyl-carrier protein] <=> Acetoacetyl-[acp]. Reaction R04355 (fabB, fabF), as in step 1 of module M00083.
  Alternative to steps 3-4: Acetyl-CoA + Malonyl-[acyl-carrier protein] <=> Acetoacetyl-[acp]. Acetyl-CoA + Malonyl-[acyl-carrier protein] <=> Acetoacetyl-[acp] + CoA + CO2 (R10707, EC 2.3.1.180). Catalysed by 3-oxoacyl-[acyl-carrier-protein] synthase III: fabH (ETEE_0091).

[Pyruvate oxidation, pyruvate => acetyl-CoA (module M00307, complete in this genome)]
1) Pyruvate + Thiamin diphosphate => 2-(alpha-Hydroxyethyl)thiamine diphosphate. Pyruvate + Thiamin diphosphate <=> 2-(alpha-Hydroxyethyl)thiamine diphosphate + CO2 (R00014, EC 1.2.4.1, 2.2.1.6). Catalysed by pyruvate dehydrogenase E1 component: aceE (ETEE_2427); acetolactate synthase I/II/III large subunit: ilvB; acetolactate synthase I/III small subunit: ilvH; acetolactate synthase II small subunit: ilvM.
2) 2-(alpha-Hydroxyethyl)thiamine diphosphate + Enzyme N6-(lipoyl)lysine <=> [Dihydrolipoyllysine-residue acetyltransferase] S-acetyldihydrolipoyllysine + Thiamin diphosphate (R03270, EC 1.2.4.1). Catalysed by pyruvate dehydrogenase E1 component: aceE.
3) [Dihydrolipoyllysine-residue acetyltransferase] S-acetyldihydrolipoyllysine => Acetyl-CoA + Enzyme N6-(dihydrolipoyl)lysine. Acetyl-CoA + Enzyme N6-(dihydrolipoyl)lysine <=> CoA + [Dihydrolipoyllysine-residue acetyltransferase] S-acetyldihydrolipoyllysine (R02569, EC 2.3.1.12). Catalysed by pyruvate dehydrogenase E2 component (dihydrolipoyllysine-residue acetyltransferase): aceF (ETEE_2428).
  Alternative to steps 1-3: Pyruvate <=> Acetyl-CoA. Pyruvate + CoA + NAD+ <=> Acetyl-CoA + CO2 + NADH + H+ (R00209, EC 1.2.1.104). Catalysed by pyruvate dehydrogenase E1 component: aceE; dihydrolipoyl dehydrogenase: lpd, ETEE_2429; pyruvate dehydrogenase E2 component (dihydrolipoyllysine-residue acetyltransferase): aceF. Alternatively: 2 Reduced ferredoxin + Acetyl-CoA + CO2 + 2 H+ <=> 2 Oxidized ferredoxin + Pyruvate + CoA (R01196, EC 1.2.7.1). Catalysed by pyruvate-ferredoxin/flavodoxin oxidoreductase: nifJ (ETEE_0585), nifJ (ETEE_3824). Alternatively: Pyruvate + CoA + Oxidized flavodoxin <=> Acetyl-CoA + CO2 + Reduced flavodoxin (R10866, EC 1.2.8.1). Catalysed by pyruvate-ferredoxin/flavodoxin oxidoreductase: nifJ.
4) Enzyme N6-(dihydrolipoyl)lysine <=> Enzyme N6-(lipoyl)lysine. Reaction R07618 (lpd, ETEE_2429), as in step 6 of module M00009.

[Glycogen biosynthesis, glucose-1P => glycogen/starch (module M00854, complete in this genome)]
1) D-Glucose 1-phosphate <=> UDP-glucose. UTP + D-Glucose 1-phosphate <=> Diphosphate + UDP-glucose (R00289, EC 2.7.7.9). Catalysed by UTP--glucose-1-phosphate uridylyltransferase: galU (ETEE_3144), galU (ETEE_3506).
2) UDP-glucose <=> Amylose. Reaction R00292. No gene is listed for this step.
3) From the substrate of step 1: D-Glucose 1-phosphate <=> ADP-glucose. ATP + D-Glucose 1-phosphate <=> Diphosphate + ADP-glucose (R00948, EC 2.7.7.27). Catalysed by glucose-1-phosphate adenylyltransferase: glgC (ETEE_1534), glgC (ETEE_1537).
4) ADP-glucose <=> Amylose. ADP-glucose + Amylose <=> ADP + Amylose (R02421, EC 2.4.1.21). Catalysed by starch synthase: glgA (ETEE_1538).
5) Amylose <=> Starch (R02110, EC 2.4.1.18). Catalysed by 1,4-alpha-glucan branching enzyme: glgB (ETEE_1535).

[Lipoic acid biosynthesis, plants and bacteria, octanoyl-ACP => dihydrolipoyl-E2/H (module M00881, complete in this genome)]
1) Octanoyl-[acp] <=> [Lipoyl-carrier protein E2]-N6-octanoyl-L-lysine. Octanoyl-[acp] + Lipoyl-carrier protein E2 <=> [Lipoyl-carrier protein E2]-N6-octanoyl-L-lysine + Acyl-carrier protein (R12427, EC 2.3.1.181). Catalysed by lipoyl(octanoyl) transferase: lipB (ETEE_0750).
2) [Lipoyl-carrier protein E2]-N6-octanoyl-L-lysine <=> Enzyme N6-(dihydrolipoyl)lysine. [Lipoyl-carrier protein E2]-N6-octanoyl-L-lysine + [Fe-S] cluster scaffold protein carrying a [4Fe-4S]2+ cluster + 2 S-Adenosyl-L-methionine + 2 Reduced [2Fe-2S] ferredoxin + 8 H+ <=> Enzyme N6-(dihydrolipoyl)lysine + [Fe-S] cluster scaffold protein + 2 Hydrogen sulfide + 4 Fe2+ + 2 L-Methionine + 2 5'-Deoxyadenosine + 2 Oxidized [2Fe-2S] ferredoxin (R12423, EC 2.8.1.8). Catalysed by lipoyl synthase: lipA (ETEE_0751).
3) From the substrate of step 1: Octanoyl-[acp] <=> [Glycine cleavage system H]-N6-octanoyl-L-lysine. Octanoyl-[acp] + Glycine cleavage system H <=> [Glycine cleavage system H]-N6-octanoyl-L-lysine + Acyl-carrier protein (R12428, EC 2.3.1.181). Catalysed by lipoyl(octanoyl) transferase: lipB.
4) [Glycine cleavage system H]-N6-octanoyl-L-lysine <=> Dihydrolipoylprotein. [Glycine cleavage system H]-N6-octanoyl-L-lysine + [Fe-S] cluster scaffold protein carrying a [4Fe-4S]2+ cluster + 2 S-Adenosyl-L-methionine + 2 Reduced [2Fe-2S] ferredoxin + 8 H+ <=> Dihydrolipoylprotein + [Fe-S] cluster scaffold protein + 2 Hydrogen sulfide + 4 Fe2+ + 2 L-Methionine + 2 5'-Deoxyadenosine + 2 Oxidized [2Fe-2S] ferredoxin (R12424, EC 2.8.1.8). Catalysed by lipoyl synthase: lipA.

[Guanine ribonucleotide degradation, GMP => Urate (module M00959, complete in this genome)]
1) GMP <=> Guanosine. GMP + H2O <=> Guanosine + Orthophosphate (R01227, EC 3.1.3.5, 3.1.3.-). Catalysed by 5'-nucleotidase: ETEE_0720; 5'/3'-nucleotidase: surE; 5'-nucleotidase / UDP-sugar diphosphatase: ushA; GMP/IMP 5'-nucleotidase: ETEE_1498.
2) Guanosine <=> Guanine. Guanosine + Orthophosphate <=> Guanine + alpha-D-Ribose 1-phosphate (R02147, EC 2.4.2.1). Catalysed by purine-nucleoside phosphorylase: xapA, punA; purine-nucleoside phosphorylase: deoD; purine-nucleoside/S-methyl-5'-thioadenosine phosphorylase / adenosine deaminase: ETEE_1051; purine/pyrimidine-nucleoside phosphorylase: yaiE.
3) Guanine <=> Xanthine. Guanine + H2O <=> Xanthine + Ammonia (R01676, EC 3.5.4.3). Catalysed by guanine deaminase: guaD (ETEE_1393), guaD (ETEE_2734).
4) Xanthine <=> Urate. Reaction R02103 (ygeS, ygeT, ygeU), as in step 7 of module M00958.

[Thiamine salvage pathway, HMP/HET => TMP (module M00899, complete in this genome)]
1) 5-(2-Hydroxyethyl)-4-methylthiazole <=> 4-Methyl-5-(2-phosphooxyethyl)thiazole. ATP + 5-(2-Hydroxyethyl)-4-methylthiazole <=> ADP + 4-Methyl-5-(2-phosphooxyethyl)thiazole (R04448, EC 2.7.1.50). Catalysed by hydroxyethylthiazole kinase: thiM (ETEE_2998).
2) New starting compound: 4-Amino-5-hydroxymethyl-2-methylpyrimidine <=> 4-Amino-2-methyl-5-(phosphooxymethyl)pyrimidine. ATP + 4-Amino-5-hydroxymethyl-2-methylpyrimidine <=> ADP + 4-Amino-2-methyl-5-(phosphooxymethyl)pyrimidine (R03471, EC 2.7.1.49). Catalysed by hydroxymethylpyrimidine/phosphomethylpyrimidine kinase: thiD.
3) 4-Amino-2-methyl-5-(phosphooxymethyl)pyrimidine <=> 4-Amino-5-hydroxymethyl-2-methylpyrimidine diphosphate. Reaction R04509 (thiD), as in step 7 of module M00127.
4) 4-Amino-5-hydroxymethyl-2-methylpyrimidine diphosphate + 4-Methyl-5-(2-phosphooxyethyl)thiazole <=> Thiamin monophosphate. 4-Amino-5-hydroxymethyl-2-methylpyrimidine diphosphate + 4-Methyl-5-(2-phosphooxyethyl)thiazole <=> Diphosphate + Thiamin monophosphate (R03223, EC 2.5.1.3). Catalysed by thiamine-phosphate pyrophosphorylase: thiE.

[dTDP-D-Fuc4NAc biosynthesis, Glc-1P => dTDP-D-Fuc4NAc (module M01025, complete in this genome)]
1) D-Glucose 1-phosphate <=> dTDP-glucose. dTTP + D-Glucose 1-phosphate <=> Diphosphate + dTDP-glucose (R02328, EC 2.7.7.24). Catalysed by glucose-1-phosphate thymidylyltransferase: rfbA (ETEE_1867).
2) dTDP-glucose <=> dTDP-4-oxo-6-deoxy-D-glucose. dTDP-glucose <=> dTDP-4-oxo-6-deoxy-D-glucose + H2O (R06513, EC 4.2.1.46). Catalysed by dTDP-glucose 4,6-dehydratase: rfbB (ETEE_1866).
3) dTDP-4-oxo-6-deoxy-D-glucose <=> dTDP-4-amino-4,6-dideoxy-D-galactose. dTDP-4-amino-4,6-dideoxy-D-galactose + 2-Oxoglutarate <=> dTDP-4-oxo-6-deoxy-D-glucose + L-Glutamate (R04438, EC 2.6.1.59). Catalysed by dTDP-4-amino-4,6-dideoxygalactose transaminase: ETEE_1869.
4) dTDP-4-amino-4,6-dideoxy-D-galactose <=> dTDP-4-acetamido-4,6-dideoxy-alpha-D-galactose. Acetyl-CoA + dTDP-4-amino-4,6-dideoxy-D-galactose <=> CoA + dTDP-4-acetamido-4,6-dideoxy-alpha-D-galactose (R10142, EC 2.3.1.210). Catalysed by dTDP-4-amino-4,6-dideoxy-D-galactose acyltransferase: rffC (ETEE_1868).

[Serine biosynthesis, glycerate-3P => serine (module M00020, complete in this genome)]
1) 3-Phospho-D-glycerate <=> 3-Phosphonooxypyruvate. 3-Phospho-D-glycerate + NAD+ <=> 3-Phosphonooxypyruvate + NADH + H+ (R01513, EC 1.1.1.95). Catalysed by D-3-phosphoglycerate dehydrogenase / 2-oxoglutarate reductase: serA (ETEE_1179).
2) 3-Phosphonooxypyruvate <=> O-Phospho-L-serine. O-Phospho-L-serine + 2-Oxoglutarate <=> 3-Phosphonooxypyruvate + L-Glutamate (R04173, EC 2.6.1.52). Catalysed by phosphoserine aminotransferase: serC.
3) O-Phospho-L-serine <=> L-Serine. O-Phospho-L-serine + H2O <=> L-Serine + Orthophosphate (R00582, EC 3.1.3.3). Catalysed by phosphoserine phosphatase: serB (ETEE_2300).

[Phenylalanine biosynthesis, chorismate => phenylpyruvate => phenylalanine (module M00024, complete in this genome)]
1) Chorismate <=> Prephenate (R01715, EC 5.4.99.5). Catalysed by chorismate mutase: pheA1 (ETEE_1269); chorismate mutase / prephenate dehydratase: pheA (ETEE_1055); chorismate mutase / prephenate dehydrogenase: tyrA (ETEE_1056).
2) Prephenate <=> Phenylpyruvate. Prephenate <=> Phenylpyruvate + H2O + CO2 (R01373, EC 4.2.1.51). Catalysed by chorismate mutase / prephenate dehydratase: pheA.
3) Phenylpyruvate <=> L-Phenylalanine. L-Phenylalanine + 2-Oxoglutarate <=> Phenylpyruvate + L-Glutamate (R00694, EC 2.6.1.1, 2.6.1.57, 2.6.1.9). Catalysed by aspartate aminotransferase: aspC (ETEE_3183); histidinol-phosphate aminotransferase: hisC, ETEE_2206; aromatic-amino-acid transaminase: ETEE_1413.

[Tyrosine biosynthesis, chorismate => HPP => tyrosine (module M00025, complete in this genome)]
1) Chorismate <=> Prephenate. Reaction R01715 (pheA1, pheA, tyrA), as in step 1 of module M00024.
2) Prephenate <=> 3-(4-Hydroxyphenyl)pyruvate. Prephenate + NAD+ <=> 3-(4-Hydroxyphenyl)pyruvate + CO2 + NADH + H+ (R01728, EC 1.3.1.12). Catalysed by chorismate mutase / prephenate dehydrogenase: tyrA.
3) 3-(4-Hydroxyphenyl)pyruvate <=> L-Tyrosine. L-Tyrosine + 2-Oxoglutarate <=> 3-(4-Hydroxyphenyl)pyruvate + L-Glutamate (R00734, EC 2.6.1.1, 2.6.1.57, 2.6.1.9). Catalysed by aspartate aminotransferase: aspC; histidinol-phosphate aminotransferase: hisC, ETEE_2206; aromatic-amino-acid transaminase: ETEE_1413.

[Proline biosynthesis, glutamate => proline (module M00015, complete in this genome)]
1) L-Glutamate <=> L-Glutamyl 5-phosphate. ATP + L-Glutamate <=> ADP + L-Glutamyl 5-phosphate (R00239, EC 2.7.2.11). Catalysed by glutamate 5-kinase: proB (ETEE_2560).
2) L-Glutamyl 5-phosphate <=> L-Glutamate 5-semialdehyde. L-Glutamate 5-semialdehyde + Orthophosphate + NADP+ <=> L-Glutamyl 5-phosphate + NADPH + H+ (R03313, EC 1.2.1.41). Catalysed by glutamate-5-semialdehyde dehydrogenase: proA (ETEE_2561).
3) L-Glutamate 5-semialdehyde <=> (S)-1-Pyrroline-5-carboxylate. L-Glutamate 5-semialdehyde <=> (S)-1-Pyrroline-5-carboxylate + H2O (R03314). Non-enzymatic.
4) (S)-1-Pyrroline-5-carboxylate <=> L-Proline. L-Proline + NADP+ <=> (S)-1-Pyrroline-5-carboxylate + NADPH + H+ (R01251, EC 1.5.1.2). Catalysed by pyrroline-5-carboxylate reductase: proC (ETEE_1632).

[Phosphatidylethanolamine (PE) biosynthesis, PA => PS => PE (module M00093, complete in this genome)]
1) Phosphatidate <=> CDP-diacylglycerol. CTP + Phosphatidate <=> Diphosphate + CDP-diacylglycerol (R01799, EC 2.7.7.41). Catalysed by phosphatidate cytidylyltransferase: cdsA (ETEE_2504).
2) CDP-diacylglycerol <=> Phosphatidylserine. CDP-diacylglycerol + L-Serine <=> CMP + Phosphatidylserine (R01800, EC 2.7.8.8). Catalysed by CDP-diacylglycerol---serine O-phosphatidyltransferase: pssA (ETEE_2317).
3) Phosphatidylserine <=> Phosphatidylethanolamine. Phosphatidylserine <=> Phosphatidylethanolamine + CO2 (R02055, EC 4.1.1.65). Catalysed by phosphatidylserine decarboxylase: psd (ETEE_2098).

[Arginine biosynthesis, ornithine => arginine (module M00844, complete in this genome)]
1) Carbamoyl phosphate + L-Ornithine <=> L-Citrulline. Carbamoyl phosphate + L-Ornithine <=> Orthophosphate + L-Citrulline (R01398, EC 2.1.3.3). Catalysed by ornithine carbamoyltransferase: argF (ETEE_1301).
2) L-Citrulline + L-Aspartate <=> N-(L-Arginino)succinate. ATP + L-Citrulline + L-Aspartate <=> AMP + Diphosphate + N-(L-Arginino)succinate (R01954, EC 6.3.4.5). Catalysed by argininosuccinate synthase: argG (ETEE_1699).
3) N-(L-Arginino)succinate <=> L-Arginine + Fumarate. N-(L-Arginino)succinate <=> Fumarate + L-Arginine (R01086, EC 4.3.2.1). Catalysed by argininosuccinate lyase: argH (ETEE_1698).

[CMP-Neu5Ac biosynthesis, bacteria, UDP-GlcNAc => CMP-Neu5Ac (module M00922, complete in this genome)]
1) UDP-N-acetyl-alpha-D-glucosamine <=> N-Acetyl-D-mannosamine. UDP-N-acetyl-alpha-D-glucosamine + H2O <=> N-Acetyl-D-mannosamine + UDP (R00414, EC 3.2.1.183). Catalysed by UDP-N-acetylglucosamine 2-epimerase (hydrolysing): wecB (ETEE_3153).
2) N-Acetyl-D-mannosamine <=> N-Acetylneuraminate. N-Acetylneuraminate + Orthophosphate <=> N-Acetyl-D-mannosamine + Phosphoenolpyruvate + H2O (R01804, EC 2.5.1.56). Catalysed by N-acetylneuraminate synthase: neuB (ETEE_3151).
3) N-Acetylneuraminate <=> CMP-N-acetylneuraminate. CTP + N-Acetylneuraminate <=> Diphosphate + CMP-N-acetylneuraminate (R01117, EC 2.7.7.43). Catalysed by N-acylneuraminate cytidylyltransferase: neuA (ETEE_3152).

[Cysteine biosynthesis, serine => cysteine (module M00021, complete in this genome)]
1) L-Serine <=> O-Acetyl-L-serine. L-Serine + Acetyl-CoA <=> O-Acetyl-L-serine + CoA (R00586, EC 2.3.1.30). Catalysed by serine O-acetyltransferase: cysE (ETEE_1675).
2) O-Acetyl-L-serine + Hydrogen sulfide <=> L-Cysteine. O-Acetyl-L-serine + Hydrogen sulfide <=> L-Cysteine + Acetate (R00897, EC 2.5.1.47). Catalysed by cysteine synthase: cysK (ETEE_3084).

[C10-C20 isoprenoid biosynthesis, bacteria (module M00364, complete in this genome)]
1) Dimethylallyl diphosphate + Isopentenyl diphosphate <=> Geranyl diphosphate. Dimethylallyl diphosphate + Isopentenyl diphosphate <=> Diphosphate + Geranyl diphosphate (R01658, EC 2.5.1.1). Catalysed by farnesyl diphosphate synthase: ispA (ETEE_2908).
2) Geranyl diphosphate + Isopentenyl diphosphate <=> trans,trans-Farnesyl diphosphate. Geranyl diphosphate + Isopentenyl diphosphate <=> Diphosphate + trans,trans-Farnesyl diphosphate (R02003, EC 2.5.1.10). Catalysed by farnesyl diphosphate synthase: ispA.
3) trans,trans-Farnesyl diphosphate + Isopentenyl diphosphate <=> Geranylgeranyl diphosphate. Reaction R02061. No gene is listed for this step.

[Cysteine biosynthesis, homocysteine + serine => cysteine (module M00338, complete in this genome)]
1) L-Serine + L-Homocysteine <=> L-Cystathionine. L-Serine + L-Homocysteine <=> L-Cystathionine + H2O (R01290, EC 4.2.1.22). Catalysed by cystathionine beta-synthase: ETEE_4004.
2) L-Cystathionine <=> L-Cysteine. L-Cystathionine + H2O <=> L-Cysteine + Ammonia + 2-Oxobutanoate (R01001, EC 4.4.1.1). Catalysed by cystathionine gamma-lyase: ETEE_4005.

[Glutathione biosynthesis, glutamate => glutathione (module M00118, complete in this genome)]
1) L-Glutamate <=> gamma-L-Glutamyl-L-cysteine. ATP + L-Glutamate + L-Cysteine <=> ADP + Orthophosphate + gamma-L-Glutamyl-L-cysteine (R00894, EC 6.3.2.2). Catalysed by glutamate---cysteine ligase: gshA (ETEE_1076).
2) gamma-L-Glutamyl-L-cysteine <=> Glutathione. ATP + gamma-L-Glutamyl-L-cysteine + Glycine <=> ADP + Orthophosphate + Glutathione (R00497, EC 6.3.2.3). Catalysed by glutathione synthase: gshB (ETEE_2032).

[Phosphate acetyltransferase-acetate kinase pathway, acetyl-CoA => acetate (module M00579, complete in this genome)]
1) Acetyl-CoA <=> Acetyl phosphate. Acetyl-CoA + Orthophosphate <=> CoA + Acetyl phosphate (R00230, EC 2.3.1.8). Catalysed by phosphate acetyltransferase: pta (ETEE_0424).
2) Acetyl phosphate <=> Acetate. ATP + Acetate <=> ADP + Acetyl phosphate (R00315, EC 2.7.2.1). Catalysed by acetate kinase: ackA (ETEE_0423).

[Glycogen degradation, glycogen => glucose-6P (module M00855, complete in this genome)]
1) Starch <=> D-Glucose 1-phosphate. Starch + Orthophosphate <=> Amylose + D-Glucose 1-phosphate (R02111, EC 2.4.1.1). Catalysed by glycogen phosphorylase: glgP (ETEE_0785), malP (ETEE_1532), glgP (ETEE_1539); 4-alpha-glucanotransferase: malQ (ETEE_1533); glycogen debranching enzyme: treX (ETEE_1536).
2) D-Glucose 1-phosphate <=> D-Glucose 6-phosphate (R08639, EC 5.4.2.2). Catalysed by phosphoglucomutase: pgm (ETEE_0703).

[Proline degradation, proline => glutamate (module M00970, complete in this genome)]
1) L-Proline <=> (S)-1-Pyrroline-5-carboxylate. L-Proline + Quinone <=> (S)-1-Pyrroline-5-carboxylate + Hydroquinone (R01253, EC 1.5.5.2). Catalysed by RHH-type transcriptional regulator, proline utilization regulon repressor / proline dehydrogenase / delta 1-pyrroline-5-carboxylate dehydrogenase: ETEE_3705.
2) (S)-1-Pyrroline-5-carboxylate <=> L-Glutamate 5-semialdehyde. L-Glutamate 5-semialdehyde <=> (S)-1-Pyrroline-5-carboxylate + H2O (R03314). Non-enzymatic.
3) L-Glutamate 5-semialdehyde <=> L-Glutamate. L-Glutamate 5-semialdehyde + NADP+ + H2O <=> L-Glutamate + NADPH + H+ (R13148, EC 1.2.1.88). Catalysed by RHH-type transcriptional regulator, proline utilization regulon repressor / proline dehydrogenase / delta 1-pyrroline-5-carboxylate dehydrogenase: ETEE_3705.

[UDP-ManNAcA biosynthesis, UDP-GlcNAc => UDP-ManNAcA (module M01014, complete in this genome)]
1) UDP-N-acetyl-alpha-D-glucosamine <=> UDP-N-acetyl-D-mannosamine (R00420, EC 5.1.3.14). Catalysed by UDP-N-acetylglucosamine 2-epimerase (non-hydrolysing): wecB (ETEE_1864).
2) UDP-N-acetyl-D-mannosamine <=> UDP-N-acetyl-D-mannosaminouronate. UDP-N-acetyl-D-mannosamine + 2 NAD+ + H2O <=> UDP-N-acetyl-D-mannosaminouronate + 2 NADH + 2 H+ (R03317, EC 1.1.1.336). Catalysed by UDP-N-acetyl-D-mannosaminuronic acid dehydrogenase: wecC (ETEE_1865).

[Cobalamin biosynthesis, anaerobic, uroporphyrinogen III => sirohydrochlorin => cobyrinate a,c-diamide (module M00924, partly present)]
1) Uroporphyrinogen III <=> Precorrin 2. Reaction R03194 (cysG, hemX), as in step 6 of module M00846.
2) Precorrin 2 <=> Sirohydrochlorin. Reaction R03947 (cysG), as in step 7 of module M00846.
3) Sirohydrochlorin <=> Cobalt-sirohydrochlorin. Sirohydrochlorin + Cobalt ion <=> Cobalt-sirohydrochlorin + 2 H+ (R05807, EC 4.99.1.3). Catalysed by sirohydrochlorin cobaltochelatase: cbiK (ETEE_4050).
4) Cobalt-sirohydrochlorin <=> Cobalt-factor III. Cobalt-sirohydrochlorin + S-Adenosyl-L-methionine <=> Cobalt-factor III + S-Adenosyl-L-homocysteine (R05808, EC 2.1.1.151). Catalysed by precorrin-2/cobalt-factor-2 C20-methyltransferase: ETEE_4049.
5) Cobalt-factor III <=> Cobalt-precorrin 4. S-Adenosyl-L-methionine + Cobalt-factor III + Reduced acceptor <=> S-Adenosyl-L-homocysteine + Cobalt-precorrin 4 + Acceptor (R11580, EC 2.1.1.272). Catalysed by precorrin-3B C17-methyltransferase / cobalt-factor III methyltransferase: cobJ (ETEE_4052).
6) Cobalt-precorrin 4 <=> Cobalt-precorrin 5A. Cobalt-precorrin 4 + S-Adenosyl-L-methionine <=> Cobalt-precorrin 5A + S-Adenosyl-L-homocysteine (R05810, EC 2.1.1.271). Catalysed by precorrin-4/cobalt-precorrin-4 C11-methyltransferase: cobM (ETEE_4054).
7) Cobalt-precorrin 5A <=> Cobalt-precorrin 5B. Cobalt-precorrin 5A + H2O <=> Cobalt-precorrin 5B + Acetaldehyde (R07772, EC 3.7.1.12). Catalysed by cobalt-precorrin 5A hydrolase: cbiG (ETEE_4053).
8) Cobalt-precorrin 5B <=> Cobalt-precorrin 6. Cobalt-precorrin 5B + S-Adenosyl-L-methionine <=> Cobalt-precorrin 6 + S-Adenosyl-L-homocysteine (R07773, EC 2.1.1.195). Catalysed by cobalt-precorrin-5B (C1)-methyltransferase: cbiD (ETEE_4057).
9) Cobalt-precorrin 6 <=> Cobalt-dihydro-precorrin 6. Cobalt-precorrin 6 + NADH + H+ <=> Cobalt-dihydro-precorrin 6 + NAD+ (R05812, EC 1.3.1.106). Catalysed by precorrin-6A/cobalt-precorrin-6A reductase: cobK (ETEE_4051).
10) Cobalt-dihydro-precorrin 6 <=> Cobalt-precorrin 7. Cobalt-dihydro-precorrin 6 + S-Adenosyl-L-methionine <=> Cobalt-precorrin 7 + S-Adenosyl-L-homocysteine + CO2 (R07774, EC 2.1.1.196). Catalysed by cobalt-precorrin-6B (C15)-methyltransferase: cbiT (ETEE_4055).
11) Cobalt-precorrin 7 <=> Cobalt-precorrin 8. Cobalt-precorrin 7 + S-Adenosyl-L-methionine <=> Cobalt-precorrin 8 + S-Adenosyl-L-homocysteine (R07775, EC 2.1.1.289). Catalysed by cobalt-precorrin-7 (C5)-methyltransferase: cbiE (ETEE_4056).
12) Cobalt-precorrin 8 <=> Cobyrinate (R05814, EC 5.4.99.60). Catalysed by precorrin-8X/cobalt-precorrin-8 methylmutase: cobH (ETEE_4058).
13) Cobyrinate <=> Cob(II)yrinate a,c diamide. Cobyrinate + 2 L-Glutamine + 2 ATP + 2 H2O <=> Cob(II)yrinate a,c diamide + 2 L-Glutamate + 2 ADP + 2 Orthophosphate (R05815, EC 6.3.5.11). Catalysed by cobyrinic acid a,c-diamide synthase: ETEE_4060.

[Reductive citrate cycle (Arnon-Buchanan cycle) (module M00173, partly present)]
1) Acetyl-CoA <=> Pyruvate. Reaction R01196 (nifJ), as in the alternative to steps 1-3 of module M00307. Alternatively: Reaction R10866 (nifJ), as in the alternative to steps 1-3 of module M00307.
2) Pyruvate <=> Phosphoenolpyruvate. ATP + Pyruvate + H2O <=> AMP + Phosphoenolpyruvate + Orthophosphate (R00199, EC 2.7.9.2). Catalysed by pyruvate, water dikinase: pps (ETEE_3834).
3) Phosphoenolpyruvate <=> Oxaloacetate. Orthophosphate + Oxaloacetate <=> H2O + Phosphoenolpyruvate + CO2 (R00345, EC 4.1.1.31). Catalysed by phosphoenolpyruvate carboxylase: ppc (ETEE_1704).
4) Oxaloacetate <=> (S)-Malate. Reaction R00342 (mdh), as in step 10 of module M00009.
5) (S)-Malate <=> Fumarate. Reaction R01082 (fumA, fumC), as in step 9 of module M00009.
6) Fumarate <=> Succinate. Reaction R02164 (sdhA, sdhB, sdhC, sdhD, frdA, frdB, frdC, frdD), as in step 8 of module M00009.
7) Succinate <=> Succinyl-CoA. Reaction R00405 (sucD, sucC), as in step 7 of module M00009.
8) Succinyl-CoA <=> 2-Oxoglutarate. Reaction R01197. No gene is listed for this step.
9) 2-Oxoglutarate <=> Isocitrate. Reaction R00267 (icd), as in step 3 of module M00009.
10) Isocitrate <=> cis-Aconitate. Reaction R01900 (acnB), as in step 2 of module M00009.
11) cis-Aconitate <=> Citrate. Reaction R01325 (acnB), as in step 2 of module M00009.
12) Citrate <=> (3S)-Citryl-CoA. Reaction R01322. No gene is listed for this step.
13) (3S)-Citryl-CoA <=> Oxaloacetate + Acetyl-CoA. Reaction R00354. No gene is listed for this step.

[Pimeloyl-ACP biosynthesis, BioC-BioH pathway, malonyl-ACP => pimeloyl-ACP (module M00572, partly present)]
1) Malonyl-[acyl-carrier protein] <=> Malonyl-[acp] methyl ester. S-Adenosyl-L-methionine + Malonyl-[acyl-carrier protein] <=> S-Adenosyl-L-homocysteine + Malonyl-[acp] methyl ester (R09543, EC 2.1.1.197). Catalysed by malonyl-CoA O-methyltransferase: bioC (ETEE_0642).
2) Malonyl-[acp] methyl ester <=> 3-Ketoglutaryl-[acp] methyl ester. Malonyl-[acp] methyl ester + Malonyl-[acyl-carrier protein] <=> 3-Ketoglutaryl-[acp] methyl ester + CO2 + Acyl-carrier protein (R10115, EC 2.3.1.179, 2.3.1.41). Catalysed by 3-oxoacyl-[acyl-carrier-protein] synthase I: fabB; 3-oxoacyl-[acyl-carrier-protein] synthase II: fabF.
3) 3-Ketoglutaryl-[acp] methyl ester <=> 3-Hydroxyglutaryl-[acp] methyl ester. 3-Ketoglutaryl-[acp] methyl ester + NADPH + H+ <=> 3-Hydroxyglutaryl-[acp] methyl ester + NADP+ (R10116, EC 1.1.1.100). Catalysed by 3-oxoacyl-[acyl-carrier protein] reductase: ETEE_0089, ETEE_0433, ETEE_2698.
4) 3-Hydroxyglutaryl-[acp] methyl ester <=> Enoylglutaryl-[acp] methyl ester. 3-Hydroxyglutaryl-[acp] methyl ester <=> Enoylglutaryl-[acp] methyl ester + H2O (R10117, EC 4.2.1.59). Catalysed by 3-hydroxyacyl-[acyl-carrier-protein] dehydratase: fabZ.
